# C5-Branched dibasic acid metabolism - Paenarthrobacter sp. R1
KEGG pathway phrz00660
Organism: Paenarthrobacter sp. R1 (Prokaryotes > Bacteria > Actinomycetota > Paenarthrobacter)
Projected from a reference pathway through KEGG orthologs, so not all of it need apply to this organism.
Only part of this genome's gene assignments is listed here.
Class: Metabolism > Carbohydrate metabolism

[Isoleucine biosynthesis, pyruvate => 2-oxobutanoate (module M00535, partly present)]
Step 1: Pyruvate => (R)-2-Methylmalate. Reaction R07399.
Step 2: (R)-2-Methylmalate <=> 2-Methylmaleate. (R)-2-Methylmalate <=> 2-Methylmaleate + H2O (R03896, EC 4.2.1.35). Catalysed by 3-isopropylmalate/(R)-2-methylmalate dehydratase large subunit: leuC (QN084_02350); 3-isopropylmalate/(R)-2-methylmalate dehydratase small subunit: leuD (QN084_02345).
Step 3: 2-Methylmaleate <=> D-erythro-3-Methylmalate. 2-Methylmaleate + H2O <=> D-erythro-3-Methylmalate (R03898, EC 4.2.1.35). Catalysed by 3-isopropylmalate/(R)-2-methylmalate dehydratase large subunit: leuC; 3-isopropylmalate/(R)-2-methylmalate dehydratase small subunit: leuD.
Step 4: D-erythro-3-Methylmalate <=> 2-Oxobutanoate. 2-Oxobutanoate + CO2 + NADH + H+ <=> D-erythro-3-Methylmalate + NAD+ (R00994, EC 1.1.1.85). Catalysed by 3-isopropylmalate dehydrogenase: QN084_02410.

[Further reactions]
- Pyruvate => Parapyruvate. Parapyruvate <=> 2 Pyruvate (R00008, EC 4.1.3.17). Catalysed by 4-hydroxy-4-methyl-2-oxoglutarate aldolase: QN084_09210, QN084_10135, QN084_14885.
- Pyruvate => (S)-2-Acetolactate. (S)-2-Acetolactate + CO2 <=> 2 Pyruvate (R00226, EC 2.2.1.6). Catalysed by acetolactate synthase I/II/III large subunit: QN084_02465, QN084_14910, QN084_16905, QN084_21375; acetolactate synthase I/III small subunit: ilvN (QN084_02460).
- Itaconate <=> Itaconyl-CoA. ATP + Itaconate + CoA <=> ADP + Orthophosphate + Itaconyl-CoA (R02404, EC 6.2.1.5). Catalysed by succinyl-CoA synthetase alpha subunit: sucD (QN084_16780); succinyl-CoA synthetase beta subunit: sucC (QN084_16775).
